Transport, Inner Membrane in an organism or community that the file does not name (part 1 of 2)
Subsystem of iECABU_c1320 (pascalaldo/bigg_models_data), a genome-scale metabolic model of an organism or community that the file does not name. It holds 326 reactions and 231 genes.

reaction | equation | compartment | EC | gene rule | PMID
12DGR120tipp: 1,2 diacylglycerol transport via flipping (periplasm to cytoplasm, n-C12:0) | 1,2-Diacyl-sn-glycerol (didodecanoyl, n-C12:0) [periplasm] -> 1,2-Diacyl-sn-glycerol (didodecanoyl, n-C12:0) [cytosol] | several | - | - | -
12DGR140tipp: 1,2 diacylglycerol transport via flipping (periplasm to cytoplasm, n-C14:0) | 1,2-Diacyl-sn-glycerol (ditetradecanoyl, n-C14:0) [periplasm] -> 1,2-Diacyl-sn-glycerol (ditetradecanoyl, n-C14:0) [cytosol] | several | - | - | -
12DGR141tipp: 1,2 diacylglycerol transport via flipping (periplasm to cytoplasm, n-C14:1) | 1,2-Diacyl-sn-glycerol (ditetradec-7-enoyl, n-C14:1) [periplasm] -> 1,2-Diacyl-sn-glycerol (ditetradec-7-enoyl, n-C14:1) [cytosol] | several | - | - | -
12DGR160tipp: 1,2 diacylglycerol transport via flipping (periplasm to cytoplasm, n-C16:0) | 1,2-Diacyl-sn-glycerol (dihexadecanoyl, n-C16:0) [periplasm] -> 1,2-Diacyl-sn-glycerol (dihexadecanoyl, n-C16:0) [cytosol] | several | - | - | -
12DGR161tipp: 1,2 diacylglycerol transport via flipping (periplasm to cytoplasm, n-C16:1) | 1,2-Diacyl-sn-glycerol (dihexadec-9-enoyl, n-C16:1) [periplasm] -> 1,2-Diacyl-sn-glycerol (dihexadec-9-enoyl, n-C16:1) [cytosol] | several | - | - | -
12DGR180tipp: 1,2 diacylglycerol transport via flipping (periplasm to cytoplasm, n-C18:0) | 1,2-Diacyl-sn-glycerol (dioctadecanoyl, n-C18:0) [periplasm] -> 1,2-Diacyl-sn-glycerol (dioctadecanoyl, n-C18:0) [cytosol] | several | - | - | -
12DGR181tipp: 1,2 diacylglycerol transport via flipping (periplasm to cytoplasm, n-C18:1) | 1,2-Diacyl-sn-glycerol (dioctadec-11-enoyl, n-C18:1) [periplasm] -> 1,2-Diacyl-sn-glycerol (dioctadec-11-enoyl, n-C18:1) [cytosol] | several | - | - | -
12PPDRtpp: (R)-Propane-1,2-diol facilitated transport (periplasm) | (R)-Propane-1,2-diol [periplasm] <-> (R)-Propane-1,2-diol [cytosol] | several | - | - | -
12PPDStpp: (S)-Propane-1,2-diol facilitated transport (periplasm) | (S)-Propane-1,2-diol [periplasm] <-> (S)-Propane-1,2-diol [cytosol] | several | - | - | -
14GLUCANabcpp: 1,4-alpha-D-glucan transport via ABC system (periplasm) | 1,4-alpha-D-glucan [periplasm] + H2O [cytosol] + ATP [cytosol] -> ADP [cytosol] + Phosphate [cytosol] + H+ [cytosol] + 1,4-alpha-D-glucan [cytosol] | several | - | ECABU_c45590 and ECABU_c45580 and ECABU_c45570 and ECABU_c45600 | -
23DAPPAt2pp: 2,3-diaminopropionate transport in via proton symport | H+ [periplasm] + 2,3-diaminopropionate [periplasm] -> H+ [cytosol] + 2,3-diaminopropionate [cytosol] | several | - | - | -
2AGPA120tipp: 2-Acyl-sn-glycero-3-phosphatidate (n-C12:0) transporter via facilitated diffusion (periplasm) | 2-dodecanoyl-sn-glycerol 3-phosphate [periplasm] -> 2-dodecanoyl-sn-glycerol 3-phosphate [cytosol] | several | - | ECABU_c31320 | -
2AGPA140tipp: 2-Acyl-sn-glycero-3-phosphatidate (n-C14:0) transporter via facilitated diffusion (periplasm) | 2-tetradecanoyl-sn-glycerol 3-phosphate [periplasm] -> 2-tetradecanoyl-sn-glycerol 3-phosphate [cytosol] | several | - | ECABU_c31320 | -
2AGPA141tipp: 2-Acyl-sn-glycero-3-phosphatidate (n-C14:1) transporter via facilitated diffusion (periplasm) | 2-tetradec-7-enoyl-sn-glycerol 3-phosphate [periplasm] -> 2-tetradec-7-enoyl-sn-glycerol 3-phosphate [cytosol] | several | - | ECABU_c31320 | -
2AGPA160tipp: 2-Acyl-sn-glycero-3-phosphatidate (n-C16:0) transporter via facilitated diffusion (periplasm) | 2-hexadecanoyl-sn-glycerol 3-phosphate [periplasm] -> 2-hexadecanoyl-sn-glycerol 3-phosphate [cytosol] | several | - | ECABU_c31320 | -
2AGPA161tipp: 2-Acyl-sn-glycero-3-phosphatidate (n-C16:1) transporter via facilitated diffusion (periplasm) | 2-hexadec-9-enoyl-sn-glycerol 3-phosphate [periplasm] -> 2-hexadec-9-enoyl-sn-glycerol 3-phosphate [cytosol] | several | - | ECABU_c31320 | -
2AGPA180tipp: 2-Acyl-sn-glycero-3-phosphatidate (n-C18:0) transporter via facilitated diffusion (periplasm) | 2-octadecanoyl-sn-glycerol 3-phosphate [periplasm] -> 2-octadecanoyl-sn-glycerol 3-phosphate [cytosol] | several | - | ECABU_c31320 | -
2AGPA181tipp: 2-Acyl-sn-glycero-3-phosphatidate (n-C18:1) transporter via facilitated diffusion (periplasm) | 2-octadec-11-enoyl-sn-glycerol 3-phosphate [periplasm] -> 2-octadec-11-enoyl-sn-glycerol 3-phosphate [cytosol] | several | - | ECABU_c31320 | -
2AGPE120tipp: 2-Acyl-sn-glycero-3-phosphoethanolamine (n-C12:0) transporter via facilitated diffusion (periplasm) | 2-Acyl-sn-glycero-3-phosphoethanolamine (n-C12:0) [periplasm] -> 2-Acyl-sn-glycero-3-phosphoethanolamine (n-C12:0) [cytosol] | several | - | ECABU_c31320 | -
2AGPE140tipp: 2-Acyl-sn-glycero-3-phosphoethanolamine (n-C14:0) transporter via facilitated diffusion (periplasm) | 2-Acyl-sn-glycero-3-phosphoethanolamine (n-C14:0) [periplasm] -> 2-Acyl-sn-glycero-3-phosphoethanolamine (n-C14:0) [cytosol] | several | - | ECABU_c31320 | -
2AGPE141tipp: 2-Acyl-sn-glycero-3-phosphoethanolamine (n-C14:1) transporter via facilitated diffusion (periplasm) | 2-Acyl-sn-glycero-3-phosphoethanolamine (n-C14:1) [periplasm] -> 2-Acyl-sn-glycero-3-phosphoethanolamine (n-C14:1) [cytosol] | several | - | ECABU_c31320 | -
2AGPE160tipp: 2-Acyl-sn-glycero-3-phosphoethanolamine (n-C16:0) transporter via facilitated diffusion (periplasm) | 2-Acyl-sn-glycero-3-phosphoethanolamine (n-C16:0) [periplasm] -> 2-Acyl-sn-glycero-3-phosphoethanolamine (n-C16:0) [cytosol] | several | - | ECABU_c31320 | -
2AGPE161tipp: 2-Acyl-sn-glycero-3-phosphoethanolamine (n-C16:1) transporter via facilitated diffusion (periplasm) | 2-Acyl-sn-glycero-3-phosphoethanolamine (n-C16:1) [periplasm] -> 2-Acyl-sn-glycero-3-phosphoethanolamine (n-C16:1) [cytosol] | several | - | ECABU_c31320 | -
2AGPE180tipp: 2-Acyl-sn-glycero-3-phosphoethanolamine (n-C18:0) transporter via facilitated diffusion (periplasm) | 2-Acyl-sn-glycero-3-phosphoethanolamine (n-C18:0) [periplasm] -> 2-Acyl-sn-glycero-3-phosphoethanolamine (n-C18:0) [cytosol] | several | - | ECABU_c31320 | -
2AGPE181tipp: 2-Acyl-sn-glycero-3-phosphoethanolamine (n-C18:1) transporter via facilitated diffusion (periplasm) | 2-Acyl-sn-glycero-3-phosphoethanolamine (n-C18:1) [periplasm] -> 2-Acyl-sn-glycero-3-phosphoethanolamine (n-C18:1) [cytosol] | several | - | ECABU_c31320 | -
2AGPG120tipp: 2-Acyl-sn-glycero-3-phosphoglycerol (n-C12:0) transporter via facilitated diffusion (periplasm) | 2-Acyl-sn-glycero-3-phosphoglycerol (n-C12:0) [periplasm] -> 2-Acyl-sn-glycero-3-phosphoglycerol (n-C12:0) [cytosol] | several | - | ECABU_c31320 | -
2AGPG140tipp: 2-Acyl-sn-glycero-3-phosphoglycerol (n-C14:0) transporter via facilitated diffusion (periplasm) | 2-Acyl-sn-glycero-3-phosphoglycerol (n-C14:0) [periplasm] -> 2-Acyl-sn-glycero-3-phosphoglycerol (n-C14:0) [cytosol] | several | - | ECABU_c31320 | -
2AGPG141tipp: 2-Acyl-sn-glycero-3-phosphoglycerol (n-C14:1) transporter via facilitated diffusion (periplasm) | 2-Acyl-sn-glycero-3-phosphoglycerol (n-C14:1) [periplasm] -> 2-Acyl-sn-glycero-3-phosphoglycerol (n-C14:1) [cytosol] | several | - | ECABU_c31320 | -
2AGPG160tipp: 2-Acyl-sn-glycero-3-phosphoglycerol (n-C16:0) transporter via facilitated diffusion (periplasm) | 2-Acyl-sn-glycero-3-phosphoglycerol (n-C16:0) [periplasm] -> 2-Acyl-sn-glycero-3-phosphoglycerol (n-C16:0) [cytosol] | several | - | ECABU_c31320 | -
2AGPG161tipp: 2-Acyl-sn-glycero-3-phosphoglycerol (n-C16:1) transporter via facilitated diffusion (periplasm) | 2-Acyl-sn-glycero-3-phosphoglycerol (n-C16:1) [periplasm] -> 2-Acyl-sn-glycero-3-phosphoglycerol (n-C16:1) [cytosol] | several | - | ECABU_c31320 | -
2AGPG180tipp: 2-Acyl-sn-glycero-3-phosphoglycerol (n-C18:0) transporter via facilitated diffusion (periplasm) | 2-Acyl-sn-glycero-3-phosphoglycerol (n-C18:0) [periplasm] -> 2-Acyl-sn-glycero-3-phosphoglycerol (n-C18:0) [cytosol] | several | - | ECABU_c31320 | -
2AGPG181tipp: 2-Acyl-sn-glycero-3-phosphoglycerol (n-C18:1) transporter via facilitated diffusion (periplasm) | 2-Acyl-sn-glycero-3-phosphoglycerol (n-C18:1) [periplasm] -> 2-Acyl-sn-glycero-3-phosphoglycerol (n-C18:1) [cytosol] | several | - | ECABU_c31320 | -
3HPPtpp: 3-hydroxypropionate transport via proton symport (periplasm) | H+ [cytosol] + 3-Hydroxypropanoate [cytosol] -> 3-Hydroxypropanoate [periplasm] + H+ [periplasm] | several | - | - | -
5DGLCNt2rpp: 5-Dehydro-D-gluconate transport via proton symport, reversible (periplasm) | H+ [periplasm] + 5-Dehydro-D-gluconate [periplasm] <-> H+ [cytosol] + 5-Dehydro-D-gluconate [cytosol] | several | - | ECABU_c48300 | -
5MTRtpp: 5-Methylthio-D-ribose transport via proton symport (periplasm) | 5-Methylthio-D-ribose [cytosol] + H+ [cytosol] -> H+ [periplasm] + 5-Methylthio-D-ribose [periplasm] | several | - | - | -
ACACt2pp: acetoacetate transport via proton symport  (periplasm) | H+ [periplasm] + Acetoacetate [periplasm] <-> Acetoacetate [cytosol] + H+ [cytosol] | several | - | ECABU_c25590 | -
ACALDtpp: acetaldehyde reversible transport (periplasm) | Acetaldehyde [periplasm] <-> Acetaldehyde [cytosol] | several | - | none (spontaneous) | -
ACGAptspp: N-Acetyl-D-glucosamine transport via PEP:Pyr PTS  (periplasm) | Phosphoenolpyruvate [cytosol] + N-Acetyl-D-glucosamine [periplasm] -> Pyruvate [cytosol] + N-Acetyl-D-glucosamine 6-phosphate [cytosol] | several | - | (ECABU_c27380 and ECABU_c13150 and ECABU_c27360 and ECABU_c27370) or (ECABU_c07240 and ECABU_c27360 and ECABU_c27370) | -
PYRt2rpp: pyruvate reversible transport via proton symport (periplasm) | Pyruvate [periplasm] + H+ [periplasm] <-> Pyruvate [cytosol] + H+ [cytosol] | several | - | - | -
ACMANAptspp: N-acetyl-D-mannosamine transport via PTS  (periplasm) | Phosphoenolpyruvate [cytosol] + N-Acetyl-D-mannosamine [periplasm] -> Pyruvate [cytosol] + N-Acetyl-D-mannosamine 6-phosphate [cytosol] | several | - | ECABU_c20760 and ECABU_c20770 and ECABU_c20780 and ECABU_c27360 and ECABU_c27370 | -
ACMUMptspp: N-acetylmuramate transport via PEP:Pyr PTS (periplasm) | N-Acetylmuramate [periplasm] + Phosphoenolpyruvate [cytosol] -> Pyruvate [cytosol] + N-acetylmuramate 6-phosphate [cytosol] | several | - | ECABU_c27380 and ECABU_c27480 and ECABU_c27360 and ECABU_c27370 | -
ACNAMt2pp: N-acetylneuraminate proton symport (periplasm) | N-Acetylneuraminate [periplasm] + H+ [periplasm] -> N-Acetylneuraminate [cytosol] + H+ [cytosol] | several | - | ECABU_c36320 | -
ACSERtpp: O-Acetyl-L-serine export via facilitated transport | O-Acetyl-L-serine [cytosol] -> O-Acetyl-L-serine [periplasm] | several | - | ECABU_c28800 or ECABU_c17650 | -
ACt2rpp: acetate reversible transport via proton symport (periplasm) | H+ [periplasm] + Acetate [periplasm] <-> H+ [cytosol] + Acetate [cytosol] | several | - | - | -
ACt4pp: Na+/Acetate symport (periplasm) | Acetate [periplasm] + Sodium [periplasm] -> Acetate [cytosol] + Sodium [cytosol] | several | - | ECABU_c46120 | -
ADEt2rpp: adenine transport via proton symport (reversible) (periplasm) | H+ [periplasm] + Adenine [periplasm] <-> Adenine [cytosol] + H+ [cytosol] | several | - | ECABU_c41130 or ECABU_c41500 | -
ADNt2pp: adenosine transport in via proton symport (periplasm) | Adenosine [periplasm] + H+ [periplasm] -> Adenosine [cytosol] + H+ [cytosol] | several | - | ECABU_c32520 or ECABU_c27140 | -
ADNt2rpp: adenosine transport in via proton symport, reversible (periplasm) | H+ [periplasm] + Adenosine [periplasm] <-> Adenosine [cytosol] + H+ [cytosol] | several | - | ECABU_c27260 | -
ADOCBLabcpp: Adenosylcobalamin transport via ABC system (periplasm) | Adenosylcobalamin [periplasm] + H2O [cytosol] + ATP [cytosol] -> ADP [cytosol] + Phosphate [cytosol] + H+ [cytosol] + Adenosylcobalamin [cytosol] | several | - | ECABU_c19660 and ECABU_c19640 and ECABU_c01720 | -
AKGt2rpp: 2-oxoglutarate reversible transport via symport (periplasm) | H+ [periplasm] + 2-Oxoglutarate [periplasm] <-> 2-Oxoglutarate [cytosol] + H+ [cytosol] | several | - | ECABU_c28890 | -
ALAALAabcpp: D-alanyl-D-alanine (DalaDala) transport via ABC system (periplasm) | D-Alanyl-D-alanine [periplasm] + H2O [cytosol] + ATP [cytosol] -> ADP [cytosol] + Phosphate [cytosol] + D-Alanyl-D-alanine [cytosol] + H+ [cytosol] | several | - | ECABU_c39860 and ECABU_c39850 and ECABU_c39840 and ECABU_c39830 and ECABU_c39820 | -
ALAabcpp: L-alanine transport via ABC system (periplasm) | L-Alanine [periplasm] + H2O [cytosol] + ATP [cytosol] -> ADP [cytosol] + Phosphate [cytosol] + L-Alanine [cytosol] + H+ [cytosol] | several | - | ECABU_c38840 and ECABU_c38850 and ECABU_c38870 and ECABU_c38900 and ECABU_c38860 | -
ALAt2rpp: L-alanine reversible transport via proton symport (periplasm) | H+ [periplasm] + L-Alanine [periplasm] <-> L-Alanine [cytosol] + H+ [cytosol] | several | - | - | -
ALAt2pp: L-alanine transport in via proton symport (periplasm) | H+ [periplasm] + L-Alanine [periplasm] -> L-Alanine [cytosol] + H+ [cytosol] | several | - | ECABU_c47780 | -
ALAt4pp: L-alanine transport in via sodium symport (periplasm) | L-Alanine [periplasm] + Sodium [periplasm] -> Sodium [cytosol] + L-Alanine [cytosol] | several | - | ECABU_c00080 | -
ALLTNt2rpp: allantoin transport in via proton symport (periplasm) | Allantoin [periplasm] + H+ [periplasm] <-> Allantoin [cytosol] + H+ [cytosol] | several | - | ECABU_c05900 | -
ALLabcpp: D-allose transport via ABC system (periplasm) | D-Allose [periplasm] + H2O [cytosol] + ATP [cytosol] -> ADP [cytosol] + Phosphate [cytosol] + D-Allose [cytosol] + H+ [cytosol] | several | - | ECABU_c46410 and ECABU_c46420 and ECABU_c46400 | -
ARBTNabcpp: aerobactin transport via ABC system (periplasm) | H2O [cytosol] + Aerobactin [periplasm] + ATP [cytosol] -> ADP [cytosol] + Phosphate [cytosol] + H+ [cytosol] + Aerobactin [cytosol] | several | - | ECABU_c01670 and ECABU_c01650 and ECABU_c01660 | -
ARBTptspp: arbutin transport via PEP:Pyr PTS (periplasm) | Phosphoenolpyruvate [cytosol] + Arbutin [periplasm] -> Pyruvate [cytosol] + Arbutin 6-phosphate [cytosol] | several | - | ECABU_c42040 and ECABU_c27360 and ECABU_c27370 | -
ASCBptspp: L-ascorbate transport via PEP:Pyr PTS (periplasm) | Phosphoenolpyruvate [cytosol] + L-Ascorbate [periplasm] -> L-ascorbate-6-phosphate [cytosol] + Pyruvate [cytosol] | several | - | ECABU_c27360 and ECABU_c27370 and ECABU_c47530 and ECABU_c47520 and ECABU_c47510 | -
ASNabcpp: L-asparagine transport via ABC system (periplasm) | H2O [cytosol] + L-Asparagine [periplasm] + ATP [cytosol] -> ADP [cytosol] + Phosphate [cytosol] + H+ [cytosol] + L-Asparagine [cytosol] | several | - | - | -
ASNt2rpp: L-asparagine reversible transport via proton symport (periplasm) | H+ [periplasm] + L-Asparagine [periplasm] <-> H+ [cytosol] + L-Asparagine [cytosol] | several | - | ECABU_c16820 | -
ASPabcpp: L-aspartate transport via ABC system (periplasm) | L-Aspartate [periplasm] + H2O [cytosol] + ATP [cytosol] -> ADP [cytosol] + Phosphate [cytosol] + H+ [cytosol] + L-Aspartate [cytosol] | several | 3.6.3.21 | ECABU_c07020 and ECABU_c07010 and ECABU_c07000 and ECABU_c06990 | -
ASPt2rpp: L-aspartate transport in via proton symport (periplasm) reversible | H+ [periplasm] + L-Aspartate [periplasm] <-> H+ [cytosol] + L-Aspartate [cytosol] | several | - | - | -
SUCASPtpp: succinate:aspartate antiporter (periplasm) | L-Aspartate [periplasm] + Succinate [cytosol] <-> L-Aspartate [cytosol] + Succinate [periplasm] | several | - | ECABU_c46920 or ECABU_c46750 or ECABU_c06750 | - Closed in the default model.
SUCCt2_2pp: succinate transport via proton symport (2 H) (periplasm) | 2 H+ [periplasm] + Succinate [periplasm] -> Succinate [cytosol] + 2 H+ [cytosol] | several | - | ECABU_c39670 | -
CITt7pp: Citrate transport via succinate antiport (periplasm) | Citrate [periplasm] + Succinate [cytosol] -> Citrate [cytosol] + Succinate [periplasm] | several | - | ECABU_c06620 | -
CITt3pp: citrate transport out via proton antiport (periplasm) | H+ [periplasm] + Citrate [cytosol] -> Citrate [periplasm] + H+ [cytosol] | several | - | - | -
SUCCt2_3pp: Succintate transport via proton symport (3 H) (periplasm) | 3 H+ [periplasm] + Succinate [periplasm] -> Succinate [cytosol] + 3 H+ [cytosol] | several | - | ECABU_c46750 or ECABU_c46920 | -
SUCCt3pp: succinate transport out via proton antiport (periplasm) | H+ [periplasm] + Succinate [cytosol] -> H+ [cytosol] + Succinate [periplasm] | several | - | - | -
SUCFUMtpp: succinate:fumarate antiporter (periplasm) | Fumarate [periplasm] + Succinate [cytosol] <-> Fumarate [cytosol] + Succinate [periplasm] | several | - | ECABU_c46750 or ECABU_c06750 or ECABU_c46920 | - Closed in the default model.
SUCMALtpp: succinate:malate antiporter (periplasm) | Succinate [cytosol] + L-Malate [periplasm] <-> L-Malate [cytosol] + Succinate [periplasm] | several | - | ECABU_c46920 or ECABU_c46750 or ECABU_c06750 | - Closed in the default model.
MALt3pp: L-malate transport out via proton antiport (periplasm) | L-Malate [cytosol] + H+ [periplasm] -> H+ [cytosol] + L-Malate [periplasm] | several | - | - | -
MALt2_2pp: Malate transport via proton symport (2 H) (periplasm) | 2 H+ [periplasm] + L-Malate [periplasm] -> L-Malate [cytosol] + 2 H+ [cytosol] | several | - | ECABU_c39670 | -
MALt2_3pp: Malate transport via proton symport (3 H) (periplasm) | 3 H+ [periplasm] + L-Malate [periplasm] -> L-Malate [cytosol] + 3 H+ [cytosol] | several | - | ECABU_c46750 or ECABU_c46920 | -
SUCTARTtpp: succinate:D-tartrate antiporter (periplasm) | D-tartrate [periplasm] + Succinate [cytosol] <-> Succinate [periplasm] + D-tartrate [cytosol] | several | - | ECABU_c46750 | - Closed in the default model.
TARTRt7pp: Tartrate/succinate antiporter (periplasm) | Succinate [cytosol] + L-tartrate [periplasm] <-> L-tartrate [cytosol] + Succinate [periplasm] | several | - | ECABU_c34820 | -
ASPt2_2pp: Aspartate transport via proton symport (2 H) (periplasm) | 2 H+ [periplasm] + L-Aspartate [periplasm] -> 2 H+ [cytosol] + L-Aspartate [cytosol] | several | - | ECABU_c39670 | -
ASPt2_3pp: L-asparate transport via proton symport (3 H) (periplasm) | 3 H+ [periplasm] + L-Aspartate [periplasm] -> 3 H+ [cytosol] + L-Aspartate [cytosol] | several | - | ECABU_c46920 or ECABU_c46750 | -
ASPt2pp: L-aspartate transport in via proton symport (periplasm) | H+ [periplasm] + L-Aspartate [periplasm] -> H+ [cytosol] + L-Aspartate [cytosol] | several | - | ECABU_c46220 | -
BALAt2pp: beta-alanine transport in via proton symport (periplasm) | beta-Alanine [periplasm] + H+ [periplasm] -> H+ [cytosol] + beta-Alanine [cytosol] | several | - | ECABU_c47780 | -
BTNt2ipp: Biotin transport via proton symport (periplasm) | H+ [periplasm] + Biotin [periplasm] -> Biotin [cytosol] + H+ [cytosol] | several | - | - | -
BUTSO3abcpp: butanesulfonate transport via ABC system (periplasm) | H2O [cytosol] + butanesulfonate [periplasm] + ATP [cytosol] -> ADP [cytosol] + Phosphate [cytosol] + H+ [cytosol] + butanesulfonate [cytosol] | several | - | (ECABU_c09750 and ECABU_c09720 and ECABU_c09730) or (ECABU_c04460 and ECABU_c04470 and ECABU_c04480) | -
BUTt2rpp: Butyrate transport via proton symport, reversible (periplasm) | H+ [periplasm] + Butyrate (n-C4:0) [periplasm] <-> Butyrate (n-C4:0) [cytosol] + H+ [cytosol] | several | - | ECABU_c25590 | -
CBIuabcpp: Cobinamide transport via ABC system (uptake, periplasm) | Cobinamide [periplasm] + H2O [cytosol] + ATP [cytosol] -> ADP [cytosol] + Cobinamide [cytosol] + Phosphate [cytosol] + H+ [cytosol] | several | 3.6.3.33 | ECABU_c19660 and ECABU_c19640 and ECABU_c01720 | -
CBL1abcpp: Cob(1)alamin transport via ABC system (periplasm) | Cob(I)alamin [periplasm] + H2O [cytosol] + ATP [cytosol] -> ADP [cytosol] + Phosphate [cytosol] + Cob(I)alamin [cytosol] + H+ [cytosol] | several | 3.6.3.33 | ECABU_c19660 and ECABU_c19640 and ECABU_c01720 | -
CGLYabcpp: L-Cysteinylglycine (Cys-Gly) transport via ABC system (periplasm) | Cys-Gly [periplasm] + ATP [cytosol] + H2O [cytosol] -> ADP [cytosol] + H+ [cytosol] + Cys-Gly [cytosol] + Phosphate [cytosol] | several | - | ECABU_c39860 and ECABU_c39850 and ECABU_c39840 and ECABU_c39830 and ECABU_c39820 | -
CHLabcpp: choline transport via ABC system (periplasm) | Choline [periplasm] + H2O [cytosol] + ATP [cytosol] -> ADP [cytosol] + Phosphate [cytosol] + H+ [cytosol] + Choline [cytosol] | several | - | ECABU_c24580 and ECABU_c24590 and ECABU_c24600 and ECABU_c24610 | -
CHLt2pp: choline transport via proton symport (periplasm) | H+ [periplasm] + Choline [periplasm] -> H+ [cytosol] + Choline [cytosol] | several | - | ECABU_c04100 | -
CHTBSptspp: chitobiose transport via PEP:Pyr PTS (periplasm) | Phosphoenolpyruvate [cytosol] + N,N'-diacetylchitobiose [periplasm] -> diacetylchitobiose-6-phosphate [cytosol] + Pyruvate [cytosol] | several | - | ECABU_c27370 | -
CO2tpp: CO2 transporter via diffusion (periplasm) | CO2 [periplasm] <-> CO2 [cytosol] | several | - | none (spontaneous) | -
CPGNabcpp: coprogen transport via ABC system (periplasm) | coprogen [periplasm] + H2O [cytosol] + ATP [cytosol] -> ADP [cytosol] + Phosphate [cytosol] + H+ [cytosol] + coprogen [cytosol] | several | - | ECABU_c01670 and ECABU_c01650 and ECABU_c01660 | -
CRNabcpp: L-carnitine transport via ABC system (periplasm) | L-Carnitine [periplasm] + H2O [cytosol] + ATP [cytosol] -> ADP [cytosol] + Phosphate [cytosol] + H+ [cytosol] + L-Carnitine [cytosol] | several | - | ECABU_c29430 and ECABU_c29440 and ECABU_c29450 | -
CRNt2rpp: L-carnitine outward transport (H+ antiport) | H+ [periplasm] + L-Carnitine [periplasm] <-> L-Carnitine [cytosol] + H+ [cytosol] | several | - | ECABU_c46640 | -
CRNt7pp: Carnitine/butyrobetaine antiporter (periplasm) | gamma-butyrobetaine [cytosol] + L-Carnitine [periplasm] -> L-Carnitine [cytosol] + gamma-butyrobetaine [periplasm] | several | - | ECABU_c00450 | -
CSNt2pp: cytosine transport in via proton symport (periplasm) | H+ [periplasm] + Cytosine [periplasm] -> Cytosine [cytosol] + H+ [cytosol] | several | - | ECABU_c04300 | -
CTBTabcpp: crotonobetaine transport via ABC system (periplasm) | crotonobetaine [periplasm] + H2O [cytosol] + ATP [cytosol] -> ADP [cytosol] + Phosphate [cytosol] + H+ [cytosol] + crotonobetaine [cytosol] | several | - | ECABU_c29430 and ECABU_c29440 and ECABU_c29450 | -
CTBTt2rpp: cronobetaine outward transport (H+ antiport) | H+ [periplasm] + crotonobetaine [periplasm] <-> crotonobetaine [cytosol] + H+ [cytosol] | several | - | ECABU_c46640 | -
CYSDabcpp: D-cysteine uptake via ABC system (periplasm) | D-Cysteine [periplasm] + H2O [cytosol] + ATP [cytosol] -> ADP [cytosol] + Phosphate [cytosol] + H+ [cytosol] + D-Cysteine [cytosol] | several | - | - | -
CYTDt2pp: cytidine transport in via proton symport (periplasm) | H+ [periplasm] + Cytidine [periplasm] -> Cytidine [cytosol] + H+ [cytosol] | several | - | ECABU_c27140 or ECABU_c32520 | -
CYTDt2rpp: cytidine transport in via proton symport, reversible (periplasm) | H+ [periplasm] + Cytidine [periplasm] <-> Cytidine [cytosol] + H+ [cytosol] | several | - | ECABU_c27260 | -
D-LACt2pp: D-lactate transport via proton symport (periplasm) | H+ [periplasm] + D-Lactate [periplasm] <-> D-Lactate [cytosol] + H+ [cytosol] | several | - | ECABU_c33720 | -
DADNt2pp: deoxyadenosine transport in via proton symport (periplasm) | H+ [periplasm] + Deoxyadenosine [periplasm] -> H+ [cytosol] + Deoxyadenosine [cytosol] | several | - | ECABU_c32520 or ECABU_c27140 | -
DALAt2pp: D-alanine transport in via proton symport (periplasm) | H+ [periplasm] + D-Alanine [periplasm] -> H+ [cytosol] + D-Alanine [cytosol] | several | - | ECABU_c47780 | -
DAPabcpp: M-diaminopimelic acid ABC transport (periplasm) | meso-2,6-Diaminoheptanedioate [periplasm] + H2O [cytosol] + ATP [cytosol] -> ADP [cytosol] + Phosphate [cytosol] + H+ [cytosol] + meso-2,6-Diaminoheptanedioate [cytosol] | several | - | - | -
DCYTt2pp: deoxycytidine transport in via proton symport (periplasm) | H+ [periplasm] + Deoxycytidine [periplasm] -> Deoxycytidine [cytosol] + H+ [cytosol] | several | - | ECABU_c27140 or ECABU_c32520 | -
DDGLCNt2rpp: 2-dehydro-3-deoxy-D-gluconate transport via proton symport, reversible (periplasm) | H+ [periplasm] + 2-Dehydro-3-deoxy-D-gluconate [periplasm] <-> 2-Dehydro-3-deoxy-D-gluconate [cytosol] + H+ [cytosol] | several | - | ECABU_c44150 | -
DGSNt2pp: deoxyguanosine transport in via proton symport (periplasm) | H+ [periplasm] + Deoxyguanosine [periplasm] -> Deoxyguanosine [cytosol] + H+ [cytosol] | several | - | ECABU_c32520 | -
DHAtpp: Dihydroxyacetone transport via facilitated diffusion (periplasm) | Dihydroxyacetone [periplasm] <-> Dihydroxyacetone [cytosol] | several | - | - | -
DINSt2pp: deoxyinosine transport in via proton symport (periplasm) | H+ [periplasm] + Deoxyinosine [periplasm] -> H+ [cytosol] + Deoxyinosine [cytosol] | several | - | ECABU_c32520 | -
DMSOtpp: Dimethyl sulfoxide transport via diffusion (periplasm) | Dimethyl sulfoxide [periplasm] <-> Dimethyl sulfoxide [cytosol] | several | - | none (spontaneous) | -
DSERt2pp: D-serine transport in via proton symport (periplasm) | H+ [periplasm] + D-Serine [periplasm] -> D-Serine [cytosol] + H+ [cytosol] | several | - | ECABU_c47780 | -
DURIt2pp: deoxyuridine transport in via proton symport (periplasm) | H+ [periplasm] + Deoxyuridine [periplasm] -> H+ [cytosol] + Deoxyuridine [cytosol] | several | - | ECABU_c32520 or ECABU_c27140 | -
ETHAt2pp: ethanolamine transport in via proton symport | H+ [periplasm] + Ethanolamine [periplasm] -> H+ [cytosol] + Ethanolamine [cytosol] | several | - | - | -
ETHSO3abcpp: ethanesulfonate transport via ABC system (periplasm) | ethanesulfonate [periplasm] + H2O [cytosol] + ATP [cytosol] -> ADP [cytosol] + ethanesulfonate [cytosol] + Phosphate [cytosol] + H+ [cytosol] | several | - | ECABU_c09750 and ECABU_c09720 and ECABU_c09730 | -
ETOHtrpp: ethanol reversible transport via diffusion (periplasm) | Ethanol [periplasm] <-> Ethanol [cytosol] | several | - | none (spontaneous) | -
F6Pt6_2pp: Fructose-6-phosphate transport via phosphate antiport (periplasm) | D-Fructose 6-phosphate [periplasm] + 2 Phosphate [cytosol] -> 2 Phosphate [periplasm] + D-Fructose 6-phosphate [cytosol] | several | - | ECABU_c41520 | -
FALDtpp: formaldehyde transport via diffusion (periplasm) | Formaldehyde [periplasm] <-> Formaldehyde [cytosol] | several | - | none (spontaneous) | -
FEENTERtpp: enterochelin transport (secretion) | H+ [periplasm] + Enterochelin [cytosol] -> Enterochelin [periplasm] + H+ [cytosol] | several | - | ECABU_c06410 | -
FRUURt2rpp: D-fructuronate transport via proton symport, reversible (periplasm) | H+ [periplasm] + D-Fructuronate [periplasm] <-> H+ [cytosol] + D-Fructuronate [cytosol] | several | - | ECABU_c49580 | -
FRUpts2pp: Fructose transport via PEP:Pyr PTS (f6p generating) (periplasm) | D-Fructose [periplasm] + Phosphoenolpyruvate [cytosol] -> Pyruvate [cytosol] + D-Fructose 6-phosphate [cytosol] | several | - | ECABU_c20760 and ECABU_c20770 and ECABU_c20780 and ECABU_c27360 and ECABU_c27370 | -
FRUptspp: D-fructose transport via PEP:Pyr PTS (periplasm) | Phosphoenolpyruvate [cytosol] + D-Fructose [periplasm] -> Pyruvate [cytosol] + D-Fructose 1-phosphate [cytosol] | several | - | ECABU_c24980 and ECABU_c25000 and ECABU_c27360 and ECABU_c27370 | -
FUCtpp: L-fucose transport via proton symport (periplasm) | H+ [periplasm] + L-Fucose [periplasm] <-> L-Fucose [cytosol] + H+ [cytosol] | several | - | ECABU_c30710 | -
FUMt2_2pp: Fumarate transport via proton symport (2 H) (periplasm) | 2 H+ [periplasm] + Fumarate [periplasm] -> 2 H+ [cytosol] + Fumarate [cytosol] | several | - | ECABU_c39670 | -
FUMt2_3pp: Fumarate transport via proton symport (3 H) (periplasm) | 3 H+ [periplasm] + Fumarate [periplasm] -> 3 H+ [cytosol] + Fumarate [cytosol] | several | - | ECABU_c46920 or ECABU_c46750 or ECABU_c06750 | -
G3PCabcpp: sn-glycerol-3-phosphocholine transport via ABC system (periplasm) | sn-Glycero-3-phosphocholine [periplasm] + ATP [cytosol] + H2O [cytosol] -> ADP [cytosol] + sn-Glycero-3-phosphocholine [cytosol] + Phosphate [cytosol] + H+ [cytosol] | several | - | ECABU_c38820 and ECABU_c38830 and ECABU_c38800 and ECABU_c38810 | -
G3PEabcpp: sn-glycerol-3-phosphoethanolamine transport via ABC system (periplasm) | sn-Glycero-3-phosphoethanolamine [periplasm] + H2O [cytosol] + ATP [cytosol] -> ADP [cytosol] + Phosphate [cytosol] + sn-Glycero-3-phosphoethanolamine [cytosol] + H+ [cytosol] | several | - | ECABU_c38820 and ECABU_c38830 and ECABU_c38800 and ECABU_c38810 | -
G3PGabcpp: sn-glycerol-3-phosphoglycerol transport via ABC system (periplasm) | Glycerophosphoglycerol [periplasm] + ATP [cytosol] + H2O [cytosol] -> ADP [cytosol] + Phosphate [cytosol] + H+ [cytosol] + Glycerophosphoglycerol [cytosol] | several | - | ECABU_c38820 and ECABU_c38830 and ECABU_c38800 and ECABU_c38810 | -
G3PIabcpp: sn-glycerol-3-phosphoethanolamine transport via ABC system (periplasm) | sn-Glycero-3-phospho-1-inositol [periplasm] + ATP [cytosol] + H2O [cytosol] -> ADP [cytosol] + Phosphate [cytosol] + H+ [cytosol] + sn-Glycero-3-phospho-1-inositol [cytosol] | several | - | ECABU_c38820 and ECABU_c38830 and ECABU_c38800 and ECABU_c38810 | -
G3PSabcpp: sn-glycerol-3-phosphoserine transport via ABC system (periplasm) | ATP [cytosol] + H2O [cytosol] + Glycerophosphoserine [periplasm] -> ADP [cytosol] + Glycerophosphoserine [cytosol] + H+ [cytosol] + Phosphate [cytosol] | several | - | ECABU_c38820 and ECABU_c38830 and ECABU_c38800 and ECABU_c38810 | -
G6Pt6_2pp: Glucose-6-phosphate transport via phosphate antiport (periplasm) | 2 Phosphate [cytosol] + D-Glucose 6-phosphate [periplasm] -> 2 Phosphate [periplasm] + D-Glucose 6-phosphate [cytosol] | several | - | ECABU_c41520 | -
GALCTNt2pp: D-galactonate transport via proton symport (periplasm) | D-Galactonate [periplasm] + H+ [periplasm] -> D-Galactonate [cytosol] + H+ [cytosol] | several | - | ECABU_c41730 | -
GALCTt2rpp: D-galactarte transport via proton symport, reversible (periplasm) | H+ [periplasm] + D-Galactarate [periplasm] <-> D-Galactarate [cytosol] + H+ [cytosol] | several | - | ECABU_c30580 or ECABU_c35400 | -
GALTptspp: Galactitol transport via PEP:Pyr PTS (periplasm) | Phosphoenolpyruvate [cytosol] + Galactitol [periplasm] -> Pyruvate [cytosol] + Galactitol 1-phosphate [cytosol] | several | - | ECABU_c24240 and ECABU_c24230 and ECABU_c24220 and ECABU_c27360 and ECABU_c27370 | -
GALURt2rpp: D-galacturonate transport via proton symport, reversible (periplasm) | D-Galacturonate [periplasm] + H+ [periplasm] <-> H+ [cytosol] + D-Galacturonate [cytosol] | several | - | ECABU_c35120 | -
GALabcpp: D-galactose transport via ABC system (periplasm) | D-Galactose [periplasm] + H2O [cytosol] + ATP [cytosol] -> ADP [cytosol] + Phosphate [cytosol] + H+ [cytosol] + D-Galactose [cytosol] | several | 3.6.3.17 | (ECABU_c24790 and ECABU_c24800 and ECABU_c24780) or (ECABU_c47970 and ECABU_c47940 and ECABU_c47950 and ECABU_c47960) | -
GALt2pp: D-galactose transport in via proton symport (periplasm) | H+ [periplasm] + D-Galactose [periplasm] -> H+ [cytosol] + D-Galactose [cytosol] | several | - | ECABU_c32300 | -
GAM6Pt6_2pp: D-Glucosamine 6-phosphate transport via phosphate antiport (periplasm) | D-Glucosamine 6-phosphate [periplasm] + 2 Phosphate [cytosol] -> 2 Phosphate [periplasm] + D-Glucosamine 6-phosphate [cytosol] | several | - | ECABU_c41520 | -
GAMptspp: D-glucosamine transport via PEP:Pyr PTS (periplasm) | Phosphoenolpyruvate [cytosol] + D-Glucosamine [periplasm] -> Pyruvate [cytosol] + D-Glucosamine 6-phosphate [cytosol] | several | - | ECABU_c20760 and ECABU_c20770 and ECABU_c20780 and ECABU_c27360 and ECABU_c27370 | -
GLCNt2rpp: D-gluconate transport via proton symport, reversible (periplasm) | D-Gluconate [periplasm] + H+ [periplasm] <-> D-Gluconate [cytosol] + H+ [cytosol] | several | - | ECABU_c49580 or ECABU_c38660 or ECABU_c38360 or ECABU_c48300 | -
GLCRt2rpp: D-glucarate transport via proton symport, reversible (periplasm) | H+ [periplasm] + D-Glucarate [periplasm] <-> H+ [cytosol] + D-Glucarate [cytosol] | several | - | ECABU_c35400 or ECABU_c30580 | -
GLCURt2rpp: D-glucuronate transport via proton symport, reversible (periplasm) | H+ [periplasm] + D-Glucuronate [periplasm] <-> H+ [cytosol] + D-Glucuronate [cytosol] | several | - | ECABU_c44150 or ECABU_c35120 | -
GLCabcpp: D-glucose transport via ABC system (periplasm) | D-Glucose [periplasm] + H2O [cytosol] + ATP [cytosol] -> ADP [cytosol] + D-Glucose [cytosol] + Phosphate [cytosol] + H+ [cytosol] | several | 3.6.3.17 | ECABU_c24790 and ECABU_c24800 and ECABU_c24780 | -
GLCptspp: D-glucose transport via PEP:Pyr PTS (periplasm) | Phosphoenolpyruvate [cytosol] + D-Glucose [periplasm] -> Pyruvate [cytosol] + D-Glucose 6-phosphate [cytosol] | several | - | (ECABU_c27380 and ECABU_c18730 and ECABU_c27360 and ECABU_c27370) or (ECABU_c27380 and ECABU_c13150 and ECABU_c27360 and ECABU_c27370) or (ECABU_c20760 and ECABU_c20770 and ECABU_c20780 and ECABU_c27360 and ECABU_c27370) | -
GLCt2pp: D-glucose transport in via proton symport (periplasm) | H+ [periplasm] + D-Glucose [periplasm] -> H+ [cytosol] + D-Glucose [cytosol] | several | - | ECABU_c32300 | -
GLNabcpp: L-glutamine transport via ABC system (periplasm) | L-Glutamine [periplasm] + H2O [cytosol] + ATP [cytosol] -> ADP [cytosol] + Phosphate [cytosol] + L-Glutamine [cytosol] + H+ [cytosol] | several | 3.6.3.21 | ECABU_c08530 and ECABU_c08520 and ECABU_c08510 | -
GLUabcpp: L-glutamate transport via ABC system (periplasm) | L-Glutamate [periplasm] + ATP [cytosol] + H2O [cytosol] -> ADP [cytosol] + Phosphate [cytosol] + H+ [cytosol] + L-Glutamate [cytosol] | several | 3.6.3.21 | ECABU_c07020 and ECABU_c07010 and ECABU_c07000 and ECABU_c06990 | -
GLUABUTt7pp: 4-aminobutyrate/glutamate antiport (periplasm) | L-Glutamate [periplasm] + 4-Aminobutanoate [cytosol] <-> 4-Aminobutanoate [periplasm] + L-Glutamate [cytosol] | several | - | ECABU_c17250 | -
ABUTt2pp: 4-aminobutyrate transport in via proton symport (periplasm) | H+ [periplasm] + 4-Aminobutanoate [periplasm] -> 4-Aminobutanoate [cytosol] + H+ [cytosol] | several | - | ECABU_c29260 | -
GLUt2rpp: L-glutamate transport via proton symport, reversible (periplasm) | H+ [periplasm] + L-Glutamate [periplasm] <-> H+ [cytosol] + L-Glutamate [cytosol] | several | - | ECABU_c46220 | -
GLUt4pp: Na+/glutamate symport (periplasm) | L-Glutamate [periplasm] + Sodium [periplasm] -> Sodium [cytosol] + L-Glutamate [cytosol] | several | - | ECABU_c41120 | -
GLYALDtpp: Glyceraldehyde facilitated diffusion (periplasm) | D-Glyceraldehyde [periplasm] <-> D-Glyceraldehyde [cytosol] | several | - | ECABU_c44330 | -
GLYBabcpp: Glycine betaine transport via ABC system (periplasm) | Glycine betaine [periplasm] + H2O [cytosol] + ATP [cytosol] -> ADP [cytosol] + Phosphate [cytosol] + Glycine betaine [cytosol] + H+ [cytosol] | several | - | ECABU_c24580 and ECABU_c24590 and ECABU_c24600 and ECABU_c24610 | -
GLYBt2pp: Glycine betaine transport via proton symport (periplasm) | H+ [periplasm] + Glycine betaine [periplasm] -> Glycine betaine [cytosol] + H+ [cytosol] | several | - | ECABU_c46640 | -
GLYC2Pabcpp: sn-Glycerol 2-phosphate transport via ABC system (periplasm) | Glycerol 2-phosphate [periplasm] + H2O [cytosol] + ATP [cytosol] -> ADP [cytosol] + Phosphate [cytosol] + H+ [cytosol] + Glycerol 2-phosphate [cytosol] | several | - | ECABU_c38820 and ECABU_c38830 and ECABU_c38800 and ECABU_c38810 | -
GLYC3Pabcpp: sn-Glycerol 3-phosphate transport via ABC system (periplasm) | Glycerol 3-phosphate [periplasm] + H2O [cytosol] + ATP [cytosol] -> ADP [cytosol] + Phosphate [cytosol] + Glycerol 3-phosphate [cytosol] + H+ [cytosol] | several | 3.6.3.20 | ECABU_c38820 and ECABU_c38830 and ECABU_c38800 and ECABU_c38810 | -
GLYC3Pt6pp: Glycerol-3-phosphate : phosphate antiporter (periplasm) | Glycerol 3-phosphate [periplasm] + Phosphate [cytosol] -> Phosphate [periplasm] + Glycerol 3-phosphate [cytosol] | several | - | ECABU_c25740 | -
GLYCAt2rpp: D-glycerate transport via proton symport, reversible (periplasm) | (R)-Glycerate [periplasm] + H+ [periplasm] <-> H+ [cytosol] + (R)-Glycerate [cytosol] | several | - | ECABU_c30580 or ECABU_c35400 | -
GLYCLTt2rpp: glycolate transport via proton symport, reversible (periplasm) | H+ [periplasm] + Glycolate [periplasm] <-> Glycolate [cytosol] + H+ [cytosol] | several | - | ECABU_c33720 | -
GLYCLTt4pp: glycolate transport via sodium symport (periplasm) | Glycolate [periplasm] + Sodium [periplasm] -> Sodium [cytosol] + Glycolate [cytosol] | several | - | ECABU_c46120 | -
GLYCtpp: glycerol transport via channel (periplasm) | Glycerol [cytosol] <-> Glycerol [periplasm] | several | - | ECABU_c44330 (can also be spontaneous) | -
GLYt2pp: glycine transport in via proton symport (periplasm) | H+ [periplasm] + Glycine [periplasm] -> Glycine [cytosol] + H+ [cytosol] | several | - | ECABU_c47780 | -
GLYt2rpp: glycine reversible transport via proton symport (periplasm) | H+ [periplasm] + Glycine [periplasm] <-> Glycine [cytosol] + H+ [cytosol] | several | - | - | -
GLYt4pp: glycine transport in via sodium symport (periplasm) | Sodium [periplasm] + Glycine [periplasm] -> Glycine [cytosol] + Sodium [cytosol] | several | - | ECABU_c00080 | -
GSNt2pp: guanosine transport in via proton symport (periplasm) | Guanosine [periplasm] + H+ [periplasm] -> Guanosine [cytosol] + H+ [cytosol] | several | - | ECABU_c32520 | -
GUAt2pp: guanine transport in via proton symport (periplasm) | H+ [periplasm] + Guanine [periplasm] -> Guanine [cytosol] + H+ [cytosol] | several | - | ECABU_c41130 | -
GUAtpp: Guanine transport via diffusion (periplasm) | Guanine [periplasm] <-> Guanine [cytosol] | several | - | - | -
H2Otpp: H2O transport via diffusion (periplasm) | H2O [periplasm] <-> H2O [cytosol] | several | - | ECABU_c09160 (can also be spontaneous) | -